A KEGG organism pathway
Organism: Bacillus subtilis XF-1 (Prokaryotes > Bacteria > Bacilli > Bacillus)
Projected from a reference pathway through KEGG orthologs, so not all of it need apply to this organism.

Reactions
L-4-Hydroxyphenylglycine + L-Arginine + L-Serine => Nocardicin G. 5 ATP + 3 L-4-Hydroxyphenylglycine + L-Arginine + L-Serine + H2O <=> 5 AMP + 5 Diphosphate + Nocardicin G + L-4-Hydroxyphenylglycyl-L-arginine (R10880). Catalysed by MbtH protein: mbtH (C663_3054).
L-Aspartate => 4-Phospho-L-aspartate. ATP + L-Aspartate <=> ADP + 4-Phospho-L-aspartate (R00480, EC 2.7.2.4). Catalysed by aspartate kinase: dapG (C663_1721), yclM (C663_0372), lysC (C663_2691).
Sulfate => Adenylyl sulfate. ATP + Sulfate <=> Diphosphate + Adenylyl sulfate (R00529, EC 2.7.7.4). Catalysed by sulfate adenylyltransferase: yitA (C663_1115), sat (C663_1603).
Pyruvate + L-Aspartate 4-semialdehyde => (2S,4S)-4-Hydroxy-2,3,4,5-tetrahydrodipicolinate. L-Aspartate 4-semialdehyde + Pyruvate <=> (2S,4S)-4-Hydroxy-2,3,4,5-tetrahydrodipicolinate + H2O (R10147, EC 4.3.3.7). Catalysed by 4-hydroxy-tetrahydrodipicolinate synthase: dapA (C663_1722).
(2S,4S)-4-Hydroxy-2,3,4,5-tetrahydrodipicolinate => 2,3,4,5-Tetrahydrodipicolinate. 2,3,4,5-Tetrahydrodipicolinate + NAD+ + H2O <=> (2S,4S)-4-Hydroxy-2,3,4,5-tetrahydrodipicolinate + NADH + H+ (R04198, EC 1.17.1.8). Catalysed by 4-hydroxy-tetrahydrodipicolinate reductase: dapB (C663_2122).
(2S,4S)-4-Hydroxy-2,3,4,5-tetrahydrodipicolinate => 2,3,4,5-Tetrahydrodipicolinate. 2,3,4,5-Tetrahydrodipicolinate + NADP+ + H2O <=> (2S,4S)-4-Hydroxy-2,3,4,5-tetrahydrodipicolinate + NADPH + H+ (R04199, EC 1.17.1.8). Catalysed by 4-hydroxy-tetrahydrodipicolinate reductase: dapB.

Other genes on the map
asd (C663_1720): aspartate-semialdehyde dehydrogenase [K00133; EC 1.2.1.11]

Name of this pathway: Monobactam biosynthesis - Bacillus subtilis XF-1
KEGG pathway bsx00261
Class: Metabolism > Biosynthesis of other secondary metabolites
